Sulfur cycle - Staphylococcus aureus subsp. aureus ED133
KEGG pathway sue01320
Organism: Staphylococcus aureus subsp. aureus ED133 (Prokaryotes > Bacteria > Bacilli > Staphylococcus)
Derived from the reference map by orthology, which does not show that the pathway is active here.
Class: Pathway map

[Reactions]
* Sulfite => Hydrogen sulfide. Hydrogen sulfide + 3 NADP+ + 3 H2O <=> Sulfite + 3 NADPH + 3 H+ (R00858, EC 1.8.1.2). Catalysed by sulfite reductase (NADPH) flavoprotein alpha-component: SAOV_2666c.
* Hydrogen sulfide => L-Cysteine. O-Acetyl-L-serine + Hydrogen sulfide <=> L-Cysteine + Acetate (R00897, EC 2.5.1.47). Catalysed by cysteine synthase: cysK (SAOV_0535).

[Modules complete in this genome]
* Cysteine biosynthesis, serine => cysteine (M00021)
